NADH to fumarate electron transfer in Isoalcanivorax pacificus
Subsystem of Alcanivorax-pacificus (paromita98/RECONSTRUCTION-OF-GENOME-SCALE-METABOLIC-MODEL), a genome-scale metabolic model of Isoalcanivorax pacificus. It holds 6 reactions and 2 genes.

1. fumarate reductase, EC 1.3.5.1
   Fumarate + Menaquinol 8 => Succinate + Menaquinone 8  (cytosol)
   Genes: NZ_CP004387_1_1780771_1782543 or NZ_CP004387_1_1782562_1783269

2. fumarate reductase complex (i.e. FRD, involved in anaerobic respiration, repressed in aerobic respiration), EC 1.3.5.1
   Succinate + Ubiquinone-8 => Fumarate + Ubiquinol-8  (cytosol)
   Genes: NZ_CP004387_1_1780771_1782543 or NZ_CP004387_1_1782562_1783269

3. fumarate reductase, EC 1.3.5.1
   Fumarate + 2-Demethylmenaquinol 8 => Succinate + 2-Demethylmenaquinone 8  (cytosol)
   Genes: NZ_CP004387_1_1780771_1782543 or NZ_CP004387_1_1782562_1783269

4. Succinic dehydrogenase, EC 1.3.5.1
   Succinate + Ubiquinone-6 => Fumarate + Ubiquinol-6  (cytosol)
   Genes: NZ_CP004387_1_1780771_1782543 or NZ_CP004387_1_1782562_1783269

5. succinate dehydrogenase (menaquinol 7:0 proton), EC 1.3.5.1
   Fumarate [cytosol] + mql7 [extracellular space] <=> Succinate [cytosol] + Menaquinone 7 [extracellular space]
   Genes: NZ_CP004387_1_1780771_1782543 or NZ_CP004387_1_1782562_1783269

6. succinate dehydrogenase (methylmenaquinol 7: 0proton), EC 1.3.5.1
   Fumarate [cytosol] + methymenaquinol 7 [extracellular space] => Succinate [cytosol] + methylmenaquinone 7 [extracellular space]
   Genes: NZ_CP004387_1_1780771_1782543 or NZ_CP004387_1_1782562_1783269